One subsystem of Core_model_1_0_0_alpha (Subasree514/Flux_Simulations), a genome-scale metabolic model of an organism or community that the file does not name: 3 reactions.

1. SULFATE-ADENYLYLTRANS-RXN:Sulfate adenylyltransferase, EC 2.7.7.4
   ATP + Sulfate + H+ -> PPi + APS  (plastid)

2. 1.8.4.9-RXN:Adenylyl-sulfate reductase (glutathione)
   2 GSH + APS -> OXIDIZED-GLUTATHIONE + 2 H+ + Sulfite + AMP  (plastid)

3. SULFITE-REDUCTASE-FERREDOXIN-RXN:Sulfite reductase (ferredoxin), EC 1.8.7.1
   6 Reduced_ferredoxins + Sulfite + 8 H+ -> 3 H2O + 6 Oxidized_ferredoxins + H2S  (plastid)

Subsystem: assimilatory sulfate reduction II